Purine metabolism - Campylobacter jejuni 4031
KEGG pathway cjx00230
Organism: Campylobacter jejuni 4031 (Prokaryotes > Bacteria > Campylobacterota > Campylobacter)
Projected from a reference pathway through KEGG orthologs, so not all of it need apply to this organism.
Only part of this genome's gene assignments is listed here.
Class: Metabolism > Nucleotide metabolism

Guanine ribonucleotide biosynthesis, IMP => GDP,GTP (module M00050, complete in this genome):
1) IMP => Xanthosine 5'-phosphate. IMP + NAD+ + H2O <=> Xanthosine 5'-phosphate + NADH + H+ (R01130, EC 1.1.1.205). Catalysed by IMP dehydrogenase: BN867_10520.
2) Xanthosine 5'-phosphate => GMP. ATP + Xanthosine 5'-phosphate + Ammonia <=> AMP + Diphosphate + GMP (R01230, EC 6.3.5.2). Catalysed by GMP synthase (glutamine-hydrolysing): BN867_12430. Alternatively: ATP + Xanthosine 5'-phosphate + L-Glutamine + H2O <=> AMP + Diphosphate + GMP + L-Glutamate (R01231, EC 6.3.5.2). Catalysed by GMP synthase (glutamine-hydrolysing): BN867_12430.
3) GMP <=> GDP. ATP + GMP <=> ADP + GDP (R00332, EC 2.7.4.8). Catalysed by guanylate kinase: BN867_11720.
4) GDP <=> GTP. ATP + GDP <=> ADP + GTP (R00330, EC 2.7.4.6). Catalysed by nucleoside-diphosphate kinase: BN867_03070.

Adenine ribonucleotide biosynthesis, IMP => ADP,ATP (module M00049, complete in this genome):
1) IMP => N6-(1,2-Dicarboxyethyl)-AMP. GTP + IMP + L-Aspartate <=> GDP + Orthophosphate + N6-(1,2-Dicarboxyethyl)-AMP (R01135, EC 6.3.4.4). Catalysed by adenylosuccinate synthase: BN867_14680.
2) N6-(1,2-Dicarboxyethyl)-AMP => AMP. N6-(1,2-Dicarboxyethyl)-AMP <=> Fumarate + AMP (R01083, EC 4.3.2.2). Catalysed by adenylosuccinate lyase: BN867_00220.
3) AMP <=> ADP. ATP + AMP <=> 2 ADP (R00127, EC 2.7.4.3). Catalysed by adenylate kinase: BN867_06450.
4) ADP <=> ATP. ATP + NDP <=> ADP + Nucleoside triphosphate (R00331, EC 2.7.4.6). Catalysed by nucleoside-diphosphate kinase: BN867_03070.

Deoxyribonucleotide biosynthesis, ADP/GDP/CDP/UDP => dATP/dGTP/dCTP/dUTP (module M00053, complete in this genome):
1) ADP => dADP. dADP + Thioredoxin disulfide + H2O <=> Thioredoxin + ADP (R02017, EC 1.17.4.1). Catalysed by ribonucleoside-diphosphate reductase alpha chain: BN867_00230; ribonucleoside-diphosphate reductase beta chain: BN867_02060.
2) dADP <=> dATP. ATP + dADP <=> ADP + dATP (R01137, EC 2.7.4.6). Catalysed by nucleoside-diphosphate kinase: BN867_03070.
3) New starting compound: GDP => dGDP. dGDP + Thioredoxin disulfide + H2O <=> GDP + Thioredoxin (R02019, EC 1.17.4.1). Catalysed by ribonucleoside-diphosphate reductase alpha chain: BN867_00230; ribonucleoside-diphosphate reductase beta chain: BN867_02060.
4) dGDP <=> dGTP. ATP + dGDP <=> ADP + dGTP (R01857, EC 2.7.4.6). Catalysed by nucleoside-diphosphate kinase: BN867_03070.
5) New starting compound: CDP => dCDP. dCDP + Thioredoxin disulfide + H2O <=> Thioredoxin + CDP (R02024, EC 1.17.4.1). Catalysed by ribonucleoside-diphosphate reductase alpha chain: BN867_00230; ribonucleoside-diphosphate reductase beta chain: BN867_02060.
6) dCDP => dCTP. ATP + dCDP <=> ADP + dCTP (R02326, EC 2.7.4.6). Catalysed by nucleoside-diphosphate kinase: BN867_03070.
7) New starting compound: UDP => dUDP. dUDP + Thioredoxin disulfide + H2O <=> Thioredoxin + UDP (R02018, EC 1.17.4.1). Catalysed by ribonucleoside-diphosphate reductase alpha chain: BN867_00230; ribonucleoside-diphosphate reductase beta chain: BN867_02060.
8) dUDP => dUTP. ATP + dUDP <=> ADP + dUTP (R02331, EC 2.7.4.6). Catalysed by nucleoside-diphosphate kinase: BN867_03070.

De novo purine biosynthesis, PRPP + glutamine => IMP (module M00048, partly present):
1) 5-Phospho-alpha-D-ribose 1-diphosphate + L-Glutamine => 5-Phosphoribosylamine. 5-Phosphoribosylamine + Diphosphate + L-Glutamate <=> L-Glutamine + 5-Phospho-alpha-D-ribose 1-diphosphate + H2O (R01072, EC 2.4.2.14). Catalysed by amidophosphoribosyltransferase: BN867_01800.
2) 5-Phosphoribosylamine => 5'-Phosphoribosylglycinamide. ATP + 5-Phosphoribosylamine + Glycine <=> ADP + Orthophosphate + 5'-Phosphoribosylglycinamide (R04144, EC 6.3.4.13). Catalysed by phosphoribosylamine---glycine ligase: BN867_12450.
3) 5'-Phosphoribosylglycinamide => 5'-Phosphoribosyl-N-formylglycinamide. 10-Formyltetrahydrofolate + 5'-Phosphoribosylglycinamide <=> Tetrahydrofolate + 5'-Phosphoribosyl-N-formylglycinamide (R04325, EC 2.1.2.2). Catalysed by phosphoribosylglycinamide formyltransferase 1: BN867_01710.
4) 5'-Phosphoribosyl-N-formylglycinamide => 2-(Formamido)-N1-(5'-phosphoribosyl)acetamidine. ATP + 5'-Phosphoribosyl-N-formylglycinamide + L-Glutamine + H2O <=> ADP + Orthophosphate + 2-(Formamido)-N1-(5'-phosphoribosyl)acetamidine + L-Glutamate (R04463, EC 6.3.5.3). Catalysed by phosphoribosylformylglycinamidine synthase subunit PurS: BN867_05260; phosphoribosylformylglycinamidine synthase subunit PurQ / glutaminase: BN867_05270; phosphoribosylformylglycinamidine synthase subunit PurL: BN867_09470.
5) 2-(Formamido)-N1-(5'-phosphoribosyl)acetamidine => Aminoimidazole ribotide. ATP + 2-(Formamido)-N1-(5'-phosphoribosyl)acetamidine <=> ADP + Orthophosphate + Aminoimidazole ribotide (R04208, EC 6.3.3.1). Catalysed by phosphoribosylformylglycinamidine cyclo-ligase: BN867_14960.
6) Aminoimidazole ribotide => 5-Carboxyamino-1-(5-phospho-D-ribosyl)imidazole. Reaction R07404.
7) 5-Carboxyamino-1-(5-phospho-D-ribosyl)imidazole <=> 1-(5-Phospho-D-ribosyl)-5-amino-4-imidazolecarboxylate (R07405, EC 5.4.99.18). Catalysed by 5-(carboxyamino)imidazole ribonucleotide mutase: BN867_07180.
8) 1-(5-Phospho-D-ribosyl)-5-amino-4-imidazolecarboxylate <=> 1-(5'-Phosphoribosyl)-5-amino-4-(N-succinocarboxamide)-imidazole. ATP + 1-(5-Phospho-D-ribosyl)-5-amino-4-imidazolecarboxylate + L-Aspartate <=> ADP + Orthophosphate + 1-(5'-Phosphoribosyl)-5-amino-4-(N-succinocarboxamide)-imidazole (R04591, EC 6.3.2.6). Catalysed by phosphoribosylaminoimidazole-succinocarboxamide synthase: BN867_05250.
9) 1-(5'-Phosphoribosyl)-5-amino-4-(N-succinocarboxamide)-imidazole <=> 1-(5'-Phosphoribosyl)-5-amino-4-imidazolecarboxamide. 1-(5'-Phosphoribosyl)-5-amino-4-(N-succinocarboxamide)-imidazole <=> Fumarate + 1-(5'-Phosphoribosyl)-5-amino-4-imidazolecarboxamide (R04559, EC 4.3.2.2). Catalysed by adenylosuccinate lyase: BN867_00220.
10) 1-(5'-Phosphoribosyl)-5-amino-4-imidazolecarboxamide => 1-(5'-Phosphoribosyl)-5-formamido-4-imidazolecarboxamide. 10-Formyltetrahydrofolate + 1-(5'-Phosphoribosyl)-5-amino-4-imidazolecarboxamide <=> Tetrahydrofolate + 1-(5'-Phosphoribosyl)-5-formamido-4-imidazolecarboxamide (R04560, EC 2.1.2.3). Catalysed by phosphoribosylaminoimidazolecarboxamide formyltransferase / IMP cyclohydrolase: BN867_09450.
11) 1-(5'-Phosphoribosyl)-5-formamido-4-imidazolecarboxamide <=> IMP. IMP + H2O <=> 1-(5'-Phosphoribosyl)-5-formamido-4-imidazolecarboxamide (R01127, EC 3.5.4.10). Catalysed by phosphoribosylaminoimidazolecarboxamide formyltransferase / IMP cyclohydrolase: BN867_09450.

Adenine ribonucleotide degradation, AMP => Urate (module M00958, partly present):
1) AMP => IMP. Reaction R00181.
2) IMP => Inosine. IMP + H2O <=> Inosine + Orthophosphate (R01126, EC 3.1.3.5). Catalysed by 5'/3'-nucleotidase: BN867_02680.
3) From the substrate of step 1: AMP => Adenosine. AMP + H2O <=> Adenosine + Orthophosphate (R00183, EC 3.1.3.5). Catalysed by 5'/3'-nucleotidase: BN867_02680.
4) Adenosine => Inosine. Adenosine + H2O <=> Inosine + Ammonia (R01560, EC 3.5.4.4). Catalysed by purine-nucleoside/S-methyl-5'-thioadenosine phosphorylase / adenosine deaminase: BN867_12100.
5) Inosine <=> Hypoxanthine. Inosine + Orthophosphate <=> Hypoxanthine + alpha-D-Ribose 1-phosphate (R01863, EC 2.4.2.1). Catalysed by purine-nucleoside/S-methyl-5'-thioadenosine phosphorylase / adenosine deaminase: BN867_12100.
6) Hypoxanthine => Xanthine. Reaction R01768 or R01769.
7) Xanthine => Urate. Reaction R02103 or R02107.

Guanine ribonucleotide degradation, GMP => Urate (module M00959, partly present):
1) GMP => Guanosine. GMP + H2O <=> Guanosine + Orthophosphate (R01227, EC 3.1.3.5). Catalysed by 5'/3'-nucleotidase: BN867_02680.
2) Guanosine <=> Guanine. Guanosine + Orthophosphate <=> Guanine + alpha-D-Ribose 1-phosphate (R02147, EC 2.4.2.1). Catalysed by purine-nucleoside/S-methyl-5'-thioadenosine phosphorylase / adenosine deaminase: BN867_12100.
3) Guanine => Xanthine. Reaction R01676.
4) Xanthine => Urate. Reaction R02103 or R02107.

Further reactions:
  5-Hydroxyisourate => 5-Hydroxy-2-oxo-4-ureido-2,5-dihydro-1H-imidazole-5-carboxylate. 5-Hydroxyisourate + H2O <=> 5-Hydroxy-2-oxo-4-ureido-2,5-dihydro-1H-imidazole-5-carboxylate (R06601, EC 3.5.2.17). Catalysed by 5-hydroxyisourate hydrolase: BN867_07310.
  D-Ribose 5-phosphate => 5-Phospho-alpha-D-ribose 1-diphosphate. ATP + D-Ribose 5-phosphate <=> AMP + 5-Phospho-alpha-D-ribose 1-diphosphate (R01049, EC 2.7.6.1). Catalysed by ribose-phosphate pyrophosphokinase: BN867_09040.
  1-(5'-Phosphoribosyl)-5-amino-4-imidazolecarboxamide <=> 5-Amino-4-imidazolecarboxyamide. 1-(5'-Phosphoribosyl)-5-amino-4-imidazolecarboxamide + Diphosphate <=> 5-Amino-4-imidazolecarboxyamide + 5-Phospho-alpha-D-ribose 1-diphosphate (R04378, EC 2.4.2.7). Catalysed by adenine phosphoribosyltransferase: BN867_09130.
  dAMP <=> dADP. ATP + dAMP <=> ADP + dADP (R01547, EC 2.7.4.3). Catalysed by adenylate kinase: BN867_06450.
  dAMP <=> Deoxyadenosine. dAMP + H2O <=> Deoxyadenosine + Orthophosphate (R02088, EC 3.1.3.5). Catalysed by 5'/3'-nucleotidase: BN867_02680.
  AMP <=> Adenine. AMP + Diphosphate <=> Adenine + 5-Phospho-alpha-D-ribose 1-diphosphate (R00190, EC 2.4.2.7). Catalysed by adenine phosphoribosyltransferase: BN867_09130.
  Adenosine <=> Adenine. Adenosine + Orthophosphate <=> Adenine + alpha-D-Ribose 1-phosphate (R01561, EC 2.4.2.1). Catalysed by purine-nucleoside/S-methyl-5'-thioadenosine phosphorylase / adenosine deaminase: BN867_12100.
  Xanthine => Xanthosine 5'-phosphate. Xanthosine 5'-phosphate + Diphosphate <=> Xanthine + 5-Phospho-alpha-D-ribose 1-diphosphate (R02142, EC 2.4.2.22). Catalysed by xanthine phosphoribosyltransferase: BN867_13550.
  Xanthosine 5'-phosphate => Xanthosine. Xanthosine 5'-phosphate + H2O <=> Xanthosine + Orthophosphate (R02719, EC 3.1.3.5). Catalysed by 5'/3'-nucleotidase: BN867_02680.
  ADP => P1,P4-Bis(5'-adenosyl)tetraphosphate. ADP + ATP <=> Orthophosphate + P1,P4-Bis(5'-adenosyl)tetraphosphate (R00126, EC 2.7.7.53). Catalysed by ATP adenylyltransferase: BN867_05090.
  3',5'-Cyclic AMP => AMP. 3',5'-Cyclic AMP + H2O <=> AMP (R00191, EC 3.1.4.53). Catalysed by 3',5'-cyclic-AMP phosphodiesterase: BN867_16590.
  Guanine => GMP. GMP + Diphosphate <=> Guanine + 5-Phospho-alpha-D-ribose 1-diphosphate (R01229, EC 2.4.2.22). Catalysed by xanthine phosphoribosyltransferase: BN867_13550.
  dGTP => dGMP. dGTP + H2O <=> dGMP + Diphosphate (R01855, EC 3.6.1.-). Catalysed by XTP/dITP diphosphohydrolase: BN867_13590.
  dGMP <=> Deoxyguanosine. dGMP + H2O <=> Deoxyguanosine + Orthophosphate (R01968, EC 3.1.3.5). Catalysed by 5'/3'-nucleotidase: BN867_02680.
  dGMP <=> dGDP. ATP + dGMP <=> ADP + dGDP (R02090, EC 2.7.4.8). Catalysed by guanylate kinase: BN867_11720.
  N6-Succino-2-amino-2'-deoxyadenylate => dZMP. N6-Succino-2-amino-2'-deoxyadenylate <=> dZMP + Fumarate (R12851, EC 4.3.2.2). Catalysed by adenylosuccinate lyase: BN867_00220.
  dZMP => dZDP. dZMP + ATP <=> dZDP + ADP (R12852, EC 2.7.4.8). Catalysed by guanylate kinase: BN867_11720.
  dZDP => dZTP. dZDP + ATP <=> dZTP + ADP (R12853, EC 2.7.4.6). Catalysed by nucleoside-diphosphate kinase: BN867_03070.
  GTP => Guanosine 3'-diphosphate 5'-triphosphate. ATP + GTP <=> AMP + Guanosine 3'-diphosphate 5'-triphosphate (R00429, EC 2.7.6.5). Catalysed by GTP diphosphokinase / guanosine-3',5'-bis(diphosphate) 3'-diphosphatase: BN867_12660.
  Guanosine 3'-diphosphate 5'-triphosphate <=> Guanosine 3',5'-bis(diphosphate). Guanosine 3'-diphosphate 5'-triphosphate + H2O <=> Guanosine 3',5'-bis(diphosphate) + Orthophosphate (R03409, EC 3.6.1.11, 3.6.1.40). Catalysed by exopolyphosphatase / guanosine-5'-triphosphate,3'-diphosphate pyrophosphatase: BN867_03280, BN867_12300.
  Guanosine 3',5'-bis(diphosphate) <=> GDP. Guanosine 3',5'-bis(diphosphate) + H2O <=> GDP + Diphosphate (R00336, EC 3.1.7.2). Catalysed by GTP diphosphokinase / guanosine-3',5'-bis(diphosphate) 3'-diphosphatase: BN867_12660.
  IDP <=> ITP. ATP + IDP <=> ADP + ITP (R00722, EC 2.7.4.6). Catalysed by nucleoside-diphosphate kinase: BN867_03070.
  ITP => IMP. ITP + H2O <=> IMP + Diphosphate (R00720, EC 3.6.1.66). Catalysed by XTP/dITP diphosphohydrolase: BN867_13590.
  alpha-D-Ribose 1-phosphate <=> D-Ribose 5-phosphate (R01057, EC 5.4.2.2). Catalysed by phosphomannomutase / phosphoglucomutase: BN867_13870.
  XTP => Xanthosine 5'-phosphate. XTP + H2O <=> Xanthosine 5'-phosphate + Diphosphate (R02720, EC 3.6.1.66). Catalysed by XTP/dITP diphosphohydrolase: BN867_13590.
  dIDP <=> dITP. ATP + dIDP <=> ADP + dITP (R03530, EC 2.7.4.6). Catalysed by nucleoside-diphosphate kinase: BN867_03070.
  dITP => 2'-Deoxyinosine 5'-phosphate. dITP + H2O <=> 2'-Deoxyinosine 5'-phosphate + Diphosphate (R03531, EC 3.6.1.66). Catalysed by XTP/dITP diphosphohydrolase: BN867_13590.
  3'-AMP => Adenosine. 3'-AMP + H2O <=> Adenosine + Orthophosphate (R01562, EC 3.1.3.6). Catalysed by 5'/3'-nucleotidase: BN867_02680.
  Guanosine 3'-phosphate => Guanosine. Guanosine 3'-phosphate + H2O <=> Guanosine + Orthophosphate (R02148, EC 3.1.3.6). Catalysed by 5'/3'-nucleotidase: BN867_02680.
  Sulfate => Adenylyl sulfate. ATP + Sulfate <=> Diphosphate + Adenylyl sulfate (R00529, EC 2.7.7.4). Catalysed by sulfate adenylyltransferase: BN867_13970, BN867_15780.
  Adenylyl sulfate => P1,P4-Bis(5'-adenosyl)tetraphosphate. Adenylyl sulfate + ATP <=> Sulfate + P1,P4-Bis(5'-adenosyl)tetraphosphate (R01618, EC 2.7.7.53). Catalysed by ATP adenylyltransferase: BN867_05090.

Modules complete in this genome:
  Adenine ribonucleotide biosynthesis, IMP => ADP,ATP (M00049)
  Guanine ribonucleotide biosynthesis, IMP => GDP,GTP (M00050)
  Deoxyribonucleotide biosynthesis, ADP/GDP/CDP/UDP => dATP/dGTP/dCTP/dUTP (M00053)
  PRPP biosynthesis, ribose-5P => PRPP (M00005)
